Ascorbate and aldarate metabolism in Salmonella enterica subsp enterica serovar Enteritidis str 08 0627
Subsystem of AGORA2 Salmonella enterica subsp enterica serovar Enteritidis str 08 0627, a genome-scale metabolic model of Salmonella enterica subsp enterica serovar Enteritidis str 08 0627, version 2.01. It holds 6 reactions and 4 genes.

1. L-ascorbate 6-phosphate lactonase (ASCBPL), EC 3.1.1.-
   L-ascorbate-6-phosphate + H2O => 3-keto-L-gulonate-6-phosphate + H+  (cytosol)
   Genes: YS7_RS0117830
   MetaNetX MNXR68413

2. galactarate dehydratase (GALCTD), EC 4.2.1.42
   D-Galactarate => 5-Dehydro-4-deoxy-D-glucarate + H2O  (cytosol)
   Genes: YS7_RS0115610
   MetaNetX MNXR2498

3. 5-dehydro-4-deoxyglucarate aldolase (GLCRAL), EC 4.1.2.20
   5-Dehydro-4-deoxy-D-glucarate => 2-Hydroxy-3-oxopropanoate + Pyruvate  (cytosol)
   Genes: YS7_RS0115605
   MetaNetX MNXR2674

4. 2-dehydro-3-deoxyglucarate aldolase (EC 4.1.2.20) (2DH3DGLCA)
   2-Hydroxy-3-oxopropanoate + Pyruvate <=> 2-Dehydro-3-deoxy-D-glucarate  (cytosol)
   Genes: YS7_RS0115605
   MetaNetX MNXR6097

5. glucarate dehydratase (GLCRD), EC 4.2.1.40
   D-glucarate(2-) => 5-Dehydro-4-deoxy-D-glucarate + H2O  (cytosol)
   Genes: YS7_RS0108205
   MetaNetX MNXR2675

6. D-glucarate hydro-lyase (GLCRHL), EC 4.2.1.40
   D-glucarate(2-) => 2-Dehydro-3-deoxy-D-glucarate + H2O  (cytosol)
   Genes: YS7_RS0108205
   MetaNetX MNXR17798

Genes: YS7_RS0115605, YS7_RS0117830, YS7_RS0115610, YS7_RS0108205